Citric Acid Cycle in an organism or community that the file does not name
Subsystem of CP063780 (sDiegoMart/coralme), a genome-scale metabolic model of an organism or community that the file does not name. It holds 7 reactions and 11 genes.
The model file names no subsystems; reactions are grouped by the subsystem or pathway that their identifiers have in BiGG, VMH, KEGG or MetaCyc, so a group may be only a fragment of its pathway.

- H2O + Fumarate ⇌ L-Malate in the cytosol. Fumarase (EC 4.2.1.2), encoded by G_PA14_53220 or G_PA14_56300 or G_PA14_58030.
- L-Malate + Ubiquinone-8 → Oxaloacetate + Ubiquinol-8 in the cytosol. Malate dehydrogenase (ubiquinone 8 as acceptor) (EC 1.1.5.4), encoded by G_PA14_19470 or G_PA14_61400.
- H2O + Acetyl-CoA + Oxaloacetate → H+ + Coenzyme A + Citrate in the cytosol. Citrate synthase (EC 2.3.3.1, 2.3.3.16, 2.3.3.3), encoded by G_PA14_44070.
- Citrate ⇌ H2O + Cis-Aconitate in the cytosol. Aconitase (half-reaction A, Citrate hydro-lyase) (EC 4.2.1.3, 4.2.1.99), encoded by G_PA14_41470 or G_PA14_44290.
- H2O + Cis-Aconitate ⇌ Isocitrate in the cytosol. Aconitase (half-reaction B, Isocitrate hydro-lyase) (EC 4.2.1.3, 4.2.1.99), encoded by G_PA14_41470 or G_PA14_44290.
- Nicotinamide adenine dinucleotide phosphate + Isocitrate ⇌ Nicotinamide adenine dinucleotide phosphate - reduced + 2-Oxoglutarate + CO2 in the cytosol. Isocitrate dehydrogenase (NADP) (EC 1.1.1.42), encoded by G_PA14_30180 or G_PA14_30190.
- Coenzyme A + S Succinyldihydrolipoamide → Succinyl-CoA + Dihydrolipoamide in the cytosol. Oxoglutarate dehydrogenase (dihydrolipoamide S-succinyltransferase) (EC 2.3.1.61), encoded by G_PA14_44000.

Genes: G_PA14_41470, G_PA14_44290, G_PA14_44070, G_PA14_53220, G_PA14_56300, G_PA14_58030, G_PA14_30180, G_PA14_30190, G_PA14_19470, G_PA14_61400, G_PA14_44000